One subsystem of Brevundimonas-naejangsanensis (paromita98/RECONSTRUCTION-OF-GENOME-SCALE-METABOLIC-MODEL), a genome-scale metabolic model of Brevundimonas naejangsanensis: 13 reactions and 5 genes.

- H2O + O2 + Pyridoxamine phosphate → H2O2 + NH3 + Pyridoxal phosphate in the cytosol. Pyridoxamine-5'-phosphate:oxygen oxidoreductase (deaminating) (EC 1.4.3.5), encoded by NZ_CP032707_1_2543847_2544503. KEGG R00277; MetaNetX MNXR103355.
- NAD + Pyridoxine phosphate ⇌ H+ + NADH + Pyridoxal phosphate in the cytosol. pyridoxine 5'-phosphate oxidase (anaerboic (EC 1.4.3.5), encoded by NZ_CP032707_1_2543847_2544503.
- H2O + O2 + PM → H2O2 + NH3 + Pyridoxal in the cytosol. Pyridoxamine:oxygen oxidoreductase (deaminating) (EC 1.4.3.5), encoded by NZ_CP032707_1_2543847_2544503. KEGG R01710; MetaNetX MNXR103367.
- O2 + Pyridoxol → H2O2 + Pyridoxal in the cytosol. Pyridoxine:oxygen oxidoreductase (deaminating) (EC 1.4.3.5), encoded by NZ_CP032707_1_2543847_2544503. KEGG R01711; MetaNetX MNXR103363.
- H2O + NAD + D-Erythrose4-phosphate ⇌ 2 H+ + NADH + 4-Phosphoerythronate in the cytosol. D-erythrose 4-phosphate:NAD+ oxidoreductase (EC 1.2.1.72), encoded by NZ_CP032707_1_1816920_1815919. KEGG R01825; MetaNetX MNXR97842.
- NAD + 4-Phosphoerythronate ⇌ H+ + NADH + 2-Oxo-3-hydroxy-4-phosphobutanoate in the cytosol. 4-phospho-D-erythronate:NAD+ 2-oxidoreductase (EC 1.1.1.290), no gene assigned. KEGG R04210; MetaNetX MNXR102495.
- 2-Oxoglutarate + 4-(Phosphonooxy)-threonine ⇌ L-Glutamate + 2-Oxo-3-hydroxy-4-phosphobutanoate in the cytosol. O-Phospho-4-hydroxy-L-threonine:2-oxoglutarate aminotransferase (EC 2.6.1.52), no gene assigned. KEGG R05085; MetaNetX MNXR102169.
- 2-Oxoglutarate + phosphoserine ⇌ L-Glutamate + 3-Phosphonooxypyruvate in the cytosol. 3-Phosphoserine:2-oxoglutarate aminotransferase (EC 2.6.1.52), no gene assigned. KEGG R04173; MetaNetX MNXR103225.
- H+ + Pyruvate + Glyceraldehyde3-phosphate → CO2 + 1-deoxy-D-xylulose5-phosphate in the cytosol. 1-Deoxy-D-xylulose-5-phosphate pyruvate-lyase (carboxylating) (EC 2.2.1.7, 4.1.3.37), encoded by NZ_CP032707_1_310240_308357. KEGG R05636; MetaNetX MNXR97831.
- 1-deoxy-D-xylulose5-phosphate + 3-Amino-2-oxopropyl phosphate → 2 H2O + Phosphate + H+ + Pyridoxine phosphate in the cytosol. pyridoxine 5'-phosphate synthase (EC 2.6.99.2), encoded by NZ_CP032707_1_2976285_2975557. KEGG R05838; MetaNetX MNXR109875.
- O2 + Pyridoxine phosphate → H2O2 + Pyridoxal phosphate in the cytosol. Pyridoxine 5-phosphate:oxygen oxidoreductase (deaminating) (EC 1.4.3.5), encoded by NZ_CP032707_1_2543847_2544503. KEGG R00278; MetaNetX MNXR102438.
- NAD + 4-(Phosphonooxy)-threonine ⇌ H+ + NADH + 2-Amino-3-oxo-4-phosphonooxybutyrate in the cytosol. NAD-dependent threonine 4-phosphate dehydrogenase (EC 1.1.1.262), encoded by NZ_CP032707_1_23854_24834. KEGG R05681; MetaNetX MNXR109761.
- NAD + 4-(Phosphonooxy)-threonine → CO2 + NADH + 3-Amino-2-oxopropyl phosphate in the cytosol. 4-(phosphonooxy)threonine:NAD oxidoreductase (EC 1.1.1.262), encoded by NZ_CP032707_1_23854_24834. KEGG R05837; MetaNetX MNXR109874.

Genes: NZ_CP032707_1_2543847_2544503, NZ_CP032707_1_1816920_1815919, NZ_CP032707_1_310240_308357, NZ_CP032707_1_23854_24834, NZ_CP032707_1_2976285_2975557

Subsystem: pyridoxal 5'-phosphate biosynthesis I